A KEGG organism pathway
Organism: Burkholderia stagnalis (Prokaryotes > Bacteria > Betaproteobacteria > Burkholderia) (part 7 of 11)
The steps and any description are KEGG's general ones. This genome's genes are matched to them by orthology.

Further reactions
- 5'-Methylthioadenosine <=> S-Methyl-5-thio-D-ribose 1-phosphate. 5'-Methylthioadenosine + Orthophosphate <=> Adenine + S-Methyl-5-thio-D-ribose 1-phosphate (R01402, EC 2.4.2.28). Catalysed by purine-nucleoside/S-methyl-5'-thioadenosine phosphorylase / adenosine deaminase: WT74_09400.
- 4-Methylthio-2-oxobutanoic acid <=> L-Methionine. 4-Methylthio-2-oxobutanoic acid + L-Glutamate <=> L-Methionine + 2-Oxoglutarate (R07396, EC 2.6.1.57). Catalysed by aromatic-amino-acid transaminase: WT74_11305, WT74_11675, WT74_26145.
- Geranylgeranyl diphosphate <=> Prephytoene diphosphate. 2 Geranylgeranyl diphosphate <=> Diphosphate + Prephytoene diphosphate (R02065, EC 2.5.1.32). Catalysed by 15-cis-phytoene synthase: WT74_10140.
- Prephytoene diphosphate <=> 15-cis-Phytoene. Prephytoene diphosphate <=> Diphosphate + 15-cis-Phytoene (R04218, EC 2.5.1.32). Catalysed by 15-cis-phytoene synthase: WT74_10140.
- trans-Anhydromevalonate 5-phosphate <=> Isopentenyl phosphate. trans-Anhydromevalonate 5-phosphate <=> Isopentenyl phosphate + CO2 (R12895, EC 4.1.1.126). Catalysed by flavin prenyltransferase: WT74_02420.
- 5-Oxopentanoate <=> Glutarate. 5-Oxopentanoate + NAD+ + H2O <=> Glutarate + NADH + H+ (R02401, EC 1.2.1.20). Catalysed by succinate-semialdehyde dehydrogenase / glutarate-semialdehyde dehydrogenase: gabD, WT74_27000.
- Glutarate <=> Glutaryl-CoA. Glutarate + Succinyl-CoA <=> Glutaryl-CoA + Succinate (R13035, EC 2.8.3.-). Catalysed by glutaryl-CoA transferase: WT74_07105.
- Glutaryl-CoA <=> Crotonoyl-CoA. Glutaryl-CoA + Electron-transferring flavoprotein <=> Crotonoyl-CoA + Reduced electron-transferring flavoprotein + CO2 (R02488, EC 1.3.8.6). Catalysed by glutaryl-CoA dehydrogenase: WT74_03975.
- Chorismate <=> Isochorismate (R01717, EC 5.4.4.2). Catalysed by isochorismate synthase: WT74_07860.
- L-Lysine <=> D-Lysine (R00460, EC 5.1.1.10). Catalysed by amino-acid racemase: WT74_11195.
- D-Lysine <=> 6-Amino-2-oxohexanoate (R13034). Catalysed by D-lysine oxidase: WT74_04155, WT74_32610.
- Delta1-Piperideine-2-carboxylate <=> L-Pipecolate. L-Pipecolate + NADP+ <=> Delta1-Piperideine-2-carboxylate + NADPH + H+ (R02203, EC 1.5.1.1, 1.5.1.21). Catalysed by delta1-piperideine-2-carboxylate reductase: WT74_25105; 1-piperideine-2-carboxylate/1-pyrroline-2-carboxylate reductase [NAD(P)H]: WT74_26205.
- L-2-Aminoadipate 6-semialdehyde <=> L-2-Aminoadipate (R13037). Catalysed by L-aminoadipate-semialdehyde dehydrogenase: WT74_31225.
- L-2-Aminoadipate <=> 2-Oxoadipate. L-2-Aminoadipate + 2-Oxoglutarate <=> 2-Oxoadipate + L-Glutamate (R01939, EC 2.6.1.39). Catalysed by 2-aminoadipate transaminase: WT74_03860, WT74_12405, WT74_21745.
- 2-Phosphoglycolate <=> Glycolate. 2-Phosphoglycolate + H2O <=> Glycolate + Orthophosphate (R01334, EC 3.1.3.18). Catalysed by phosphoglycolate phosphatase: WT74_02600, WT74_05595, WT74_17100, WT74_29465.
- Glycolate + Oxygen <=> Glyoxylate + Hydrogen peroxide (R00475, EC 1.1.3.15). Catalysed by glycolate dehydrogenase FAD-linked subunit: WT74_03575, WT74_32795; glycolate dehydrogenase FAD-binding subunit: glcE (WT74_03570), glcE (WT74_32800); glycolate dehydrogenase iron-sulfur subunit: glcF (WT74_03565), glcF (WT74_32805).
- Glyoxylate + L-Glutamate <=> 2-Oxoglutarate + Glycine. Glycine + 2-Oxoglutarate <=> Glyoxylate + L-Glutamate (R00372, EC 2.6.1.-). Catalysed by 2-aminoadipate transaminase: WT74_03860, WT74_12405, WT74_21745.
- Glyoxylate <=> Glycine. L-Alanine + Glyoxylate <=> Pyruvate + Glycine (R00369, EC 2.6.1.-). Catalysed by 2-aminoadipate transaminase: WT74_03860, WT74_12405, WT74_21745.
- Hydroxypyruvate <=> D-Glycerate. D-Glycerate + NADP+ <=> Hydroxypyruvate + NADPH + H+ (R01392, EC 1.1.1.79, 1.1.1.81). Catalysed by glyoxylate/hydroxypyruvate/2-ketogluconate reductase: WT74_05550, WT74_09090; glyoxylate/hydroxypyruvate reductase: WT74_15620, WT74_19125.
- Uridine <=> alpha-D-Ribose 1-phosphate. Uridine + Orthophosphate <=> Uracil + alpha-D-Ribose 1-phosphate (R01876, EC 2.4.2.2). Catalysed by purine/pyrimidine-nucleoside phosphorylase: WT74_27700.
- D-Ribulose 1-phosphate <=> Glycerone phosphate. D-Ribulose 1-phosphate <=> Glycerone phosphate + Glycolaldehyde (R12696, EC 4.1.2.17). Catalysed by L-fuculose-phosphate aldolase: WT74_20260, WT74_32565.
- Demethylmenaquinol <=> Menaquinol. Demethylmenaquinol + S-Adenosyl-L-methionine <=> Menaquinol + S-Adenosyl-L-homocysteine (R09736, EC 2.1.1.163). Catalysed by demethylmenaquinone methyltransferase / 2-methoxy-6-polyprenyl-1,4-benzoquinol methylase: WT74_14475.
- D-Xylulose <=> D-Xylulose 5-phosphate. ATP + D-Xylulose <=> ADP + D-Xylulose 5-phosphate (R01639, EC 2.7.1.17). Catalysed by xylulokinase: WT74_13755, WT74_13840, WT74_17220.
- trans-Cinnamate <=> cis-3-(3-Carboxyethenyl)-3,5-cyclohexadiene-1,2-diol. trans-Cinnamate + Oxygen + NADH + H+ <=> cis-3-(3-Carboxyethenyl)-3,5-cyclohexadiene-1,2-diol + NAD+ (R06783, EC 1.14.12.19). Catalysed by 3-phenylpropionate/trans-cinnamate dioxygenase ferredoxin reductase component: WT74_28375; 3-phenylpropionate/trans-cinnamate dioxygenase ferredoxin component: WT74_28435.
- trans-3-Hydroxycinnamate <=> trans-2,3-Dihydroxycinnamate. trans-3-Hydroxycinnamate + Oxygen + NADH + H+ <=> trans-2,3-Dihydroxycinnamate + H2O + NAD+ (R06787, EC 1.14.13.127). Catalysed by 3-(3-hydroxy-phenyl)propionate hydroxylase: WT74_03995.
- 3,4-Dihydroxy-L-phenylalanine <=> 4,5-seco-Dopa. 3,4-Dihydroxy-L-phenylalanine + Oxygen <=> 4,5-seco-Dopa (R08836, EC 1.13.11.-). Catalysed by 4,5-DOPA dioxygenase extradiol: WT74_02415.
- Coproporphyrin III <=> Fe-coproporphyrin III. Fe-coproporphyrin III + 2 H+ <=> Coproporphyrin III + Fe2+ (R11329, EC 4.99.1.9). Catalysed by protoporphyrin/coproporphyrin ferrochelatase: WT74_03640.
- L-Galactose <=> L-Galactono-1,4-lactone. L-Galactose + NAD+ <=> L-Galactono-1,4-lactone + NADH + H+ (R07675, EC 1.1.1.122). Catalysed by D-threo-aldose 1-dehydrogenase: WT74_27295.
- Pyruvate <=> L-Alanine. L-Alanine + 2-Oxoglutarate <=> Pyruvate + L-Glutamate (R00258, EC 2.6.1.2). Catalysed by alanine-synthesizing transaminase: WT74_09710.
- Glycine <=> 5-Aminolevulinate. Succinyl-CoA + Glycine <=> 5-Aminolevulinate + CoA + CO2 (R00830, EC 2.3.1.37). Catalysed by 5-aminolevulinate synthase: WT74_19715.
- N-Acetyl-L-citrulline <=> L-Citrulline. N-Acetyl-L-citrulline + H2O <=> Acetate + L-Citrulline (R09107, EC 3.5.1.16). Catalysed by acetylornithine deacetylase: WT74_10195.
- Anthraniloyl-CoA <=> 2-Methylquinolin-4-ol. Anthraniloyl-CoA + 2 Malonyl-CoA <=> 2-Methylquinolin-4-ol + 3 CO2 + 3 CoA (R12049, EC 2.3.1.-). Catalysed by acyl carrier protein: WT74_05650, WT74_06740, WT74_06745, WT74_14630, WT74_20230.
- Indoleglycerol phosphate <=> Indole. Indoleglycerol phosphate <=> Indole + D-Glyceraldehyde 3-phosphate (R02340, EC 4.2.1.20). Catalysed by tryptophan synthase alpha chain: WT74_24245; tryptophan synthase beta chain: WT74_24235.
- Acetate <=> Acetyl-CoA. ATP + Acetate + CoA <=> AMP + Diphosphate + Acetyl-CoA (R00235, EC 6.2.1.1). Catalysed by acetyl-CoA synthetase: WT74_06860, WT74_11580, WT74_16810, WT74_29950.
- 5,10-Methylenetetrahydrofolate <=> 5-Methyltetrahydrofolate. 5-Methyltetrahydrofolate + NAD+ <=> 5,10-Methylenetetrahydrofolate + NADH + H+ (R07168, EC 1.5.1.54). Catalysed by methylenetetrahydrofolate reductase (NADH): WT74_01290.
- L-4-Hydroxyphenylglycine + L-Arginine + L-Serine <=> Nocardicin G. 5 ATP + 3 L-4-Hydroxyphenylglycine + L-Arginine + L-Serine + H2O <=> 5 AMP + 5 Diphosphate + Nocardicin G + L-4-Hydroxyphenylglycyl-L-arginine (R10880). Catalysed by MbtH protein: WT74_08425, WT74_16845.
- D-Glyceraldehyde 3-phosphate <=> 3-Phospho-D-glycerate. D-Glyceraldehyde 3-phosphate + NADP+ + H2O <=> 3-Phospho-D-glycerate + NADPH + H+ (R01058, EC 1.2.1.9). Catalysed by glyceraldehyde-3-phosphate dehydrogenase (NADP+): WT74_21690.
- Phosphoenolpyruvate <=> 3-Phosphonopyruvate (R00661, EC 5.4.2.9). Catalysed by phosphoenolpyruvate phosphomutase: WT74_17330, WT74_25015.
- 3-Phosphonopyruvate <=> Phosphonoacetaldehyde. 3-Phosphonopyruvate <=> Phosphonoacetaldehyde + CO2 (R04053, EC 4.1.1.82). Catalysed by phosphonopyruvate decarboxylase: WT74_25010.
- Thiamin monophosphate <=> Thiamine. Thiamin monophosphate + H2O <=> Thiamine + Orthophosphate (R02135, EC 3.1.3.100). Catalysed by ribosome biogenesis GTPase / thiamine phosphate phosphatase: WT74_05375.
- L-Tryptophan <=> Tryptamine. L-Tryptophan <=> Tryptamine + CO2 (R00685, EC 4.1.1.105, 4.1.1.28). Catalysed by aromatic-L-amino-acid/L-tryptophan decarboxylase: WT74_21605.
- 2-trans,6-trans-Farnesal <=> Farnesoic acid. 2-trans,6-trans-Farnesal + NAD+ + H2O <=> Farnesoic acid + NADH + H+ (R08146, EC 1.2.1.3). Catalysed by aldehyde dehydrogenase (NAD+): WT74_04535, WT74_09280, WT74_12950, WT74_19070.
- L-Threonine <=> 2-Oxobutanoate. L-Threonine <=> 2-Oxobutanoate + Ammonia (R00996, EC 4.3.1.19). Catalysed by threonine dehydratase: WT74_10200, WT74_14495; L-serine/L-threonine ammonia-lyase: WT74_06480.
- (Gal)1 (GlcNAc)2 (S)1 <=> (Gal)1 (GlcNAc)1 (S)1. G13074 + H2O <=> G01391 + N-Acetyl-D-glucosamine (R07809, EC 3.2.1.52). Catalysed by hexosaminidase: WT74_14945.
- (Gal)1 (GlcNAc)2 (S)2 <=> (Gal)1 (GlcNAc)1 (S)1. G13073 + H2O <=> G01391 + N-Acetyl-D-glucosamine 6-sulfate (R07810, EC 3.2.1.52). Catalysed by hexosaminidase: WT74_14945.
- S-Adenosyl-L-homocysteine <=> S-Ribosyl-L-homocysteine. S-Adenosyl-L-homocysteine + H2O <=> S-Ribosyl-L-homocysteine + Adenine (R00194, EC 3.2.2.9). Catalysed by adenosylhomocysteine nucleosidase: WT74_07280.
- 7,8-Dihydroneopterin 3'-triphosphate <=> 6-Pyruvoyltetrahydropterin. 7,8-Dihydroneopterin 3'-triphosphate <=> 6-Pyruvoyltetrahydropterin + Triphosphate (R04286, EC 4.2.3.12). Catalysed by 6-pyruvoyltetrahydropterin/6-carboxytetrahydropterin synthase: WT74_16430.
- L-Tyrosine <=> Tyramine. L-Tyrosine <=> Tyramine + CO2 (R00736, EC 4.1.1.28). Catalysed by aromatic-L-amino-acid/L-tryptophan decarboxylase: WT74_21605.
- Ammonia <=> L-Glutamine. ATP + L-Glutamate + Ammonia <=> ADP + Orthophosphate + L-Glutamine (R00253, EC 6.3.1.2). Catalysed by glutamine synthetase: glnA (WT74_11225), WT74_11345, WT74_15780, WT74_29650, WT74_30690.
- (2R)-3-Sulfolactate <=> 3-Sulfopyruvate. (2R)-3-Sulfolactate + NAD+ <=> 3-Sulfopyruvate + NADH + H+ (R07136, EC 1.1.1.37). Catalysed by malate dehydrogenase: WT74_23990.
- L-Arginine <=> L-Ornithine + Urea. L-Arginine + H2O <=> L-Ornithine + Urea (R00551, EC 3.5.3.1). Catalysed by arginase: WT74_01420.
- N(gamma)-Acetyldiaminobutyrate <=> Ectoine. N(gamma)-Acetyldiaminobutyrate <=> H2O + Ectoine (R06979, EC 4.2.1.108). Catalysed by L-ectoine synthase: WT74_17120.
- 3-Oxopropanoate <=> Acetyl-CoA. 3-Oxopropanoate + CoA + NAD+ <=> Acetyl-CoA + CO2 + NADH + H+ (R00705, EC 1.2.1.18, 1.2.1.27). Catalysed by malonate-semialdehyde dehydrogenase (acetylating) / methylmalonate-semialdehyde dehydrogenase: WT74_07225, WT74_24685, WT74_25995, WT74_29945.
- 3-Oxopropanoate <=> Acetyl-CoA. 3-Oxopropanoate + CoA + NADP+ <=> Acetyl-CoA + CO2 + NADPH + H+ (R00706, EC 1.2.1.18). Catalysed by malonate-semialdehyde dehydrogenase (acetylating) / methylmalonate-semialdehyde dehydrogenase: WT74_07225, WT74_24685, WT74_25995, WT74_29945.
- 3-Aminopropanal <=> beta-Alanine. 3-Aminopropanal + NAD+ + H2O <=> beta-Alanine + NADH + H+ (R00904, EC 1.2.1.3). Catalysed by aldehyde dehydrogenase (NAD+): WT74_04535, WT74_09280, WT74_12950, WT74_19070.
- 8-Amino-7-(carboxyamino)nonanoate <=> Dethiobiotin. 8-Amino-7-(carboxyamino)nonanoate + ATP <=> Dethiobiotin + ADP + Orthophosphate (R12934, EC 6.3.3.3). Catalysed by dethiobiotin synthetase: WT74_15520.
- CDP-4-dehydro-6-deoxy-D-glucose <=> CDP-4-dehydro-3,6-dideoxy-D-glucose. CDP-4-dehydro-3,6-dideoxy-D-glucose + NAD+ + H2O <=> CDP-4-dehydro-6-deoxy-D-glucose + NADH + H+ (R03391, EC 1.17.1.1). Catalysed by CDP-4-dehydro-6-deoxyglucose reductase, E3: WT74_13305.
- CDP-4-dehydro-6-deoxy-D-glucose <=> CDP-4-dehydro-3,6-dideoxy-D-glucose. CDP-4-dehydro-3,6-dideoxy-D-glucose + NADP+ + H2O <=> CDP-4-dehydro-6-deoxy-D-glucose + NADPH + H+ (R03392, EC 1.17.1.1). Catalysed by CDP-4-dehydro-6-deoxyglucose reductase, E3: WT74_13305.
- CDP-3,6-dideoxy-D-glucose <=> CDP-3,6-dideoxy-D-mannose (R04266, EC 5.1.3.10). Catalysed by CDP-paratose 2-epimerase: WT74_16865.
- L-Histidine <=> Hercynine. L-Histidine + 3 S-Adenosyl-L-methionine + H+ <=> Hercynine + 3 S-Adenosyl-L-homocysteine (R01169, EC 2.1.1.44). Catalysed by L-histidine Nalpha-methyltransferase: WT74_00250.
- 1D-myo-Inositol 3-phosphate <=> myo-Inositol. 1D-myo-Inositol 3-phosphate + H2O <=> myo-Inositol + Orthophosphate (R01187, EC 3.1.3.25). Catalysed by myo-inositol-1(or 4)-monophosphatase: WT74_10900.
- 5-Hydroxy-L-tryptophan <=> Serotonin. 5-Hydroxy-L-tryptophan <=> Serotonin + CO2 (R02701, EC 4.1.1.28). Catalysed by aromatic-L-amino-acid/L-tryptophan decarboxylase: WT74_21605.
- (S)-Malate <=> Pyruvate + CO2. (S)-Malate + NADP+ <=> Pyruvate + CO2 + NADPH + H+ (R00216, EC 1.1.1.40). Catalysed by malate dehydrogenase (oxaloacetate-decarboxylating)(NADP+): WT74_01535, WT74_03095.
- 1-Acyl-sn-glycerol 3-phosphate <=> Phosphatidate. Phosphatidate + CoA <=> 1-Acyl-sn-glycerol 3-phosphate + Acyl-CoA (R02241, EC 2.3.1.51). Catalysed by 1-acyl-sn-glycerol-3-phosphate acyltransferase: WT74_04255, WT74_14315.
- (S)-1-Pyrroline-5-carboxylate <=> L-Proline. L-Proline + NAD+ <=> (S)-1-Pyrroline-5-carboxylate + NADH + H+ (R01248, EC 1.5.1.2). Catalysed by pyrroline-5-carboxylate reductase: WT74_03555.
- N6-Hydroxy-L-lysine <=> N6-Acetyl-N6-hydroxy-L-lysine. Acetyl-CoA + N6-Hydroxy-L-lysine <=> CoA + N6-Acetyl-N6-hydroxy-L-lysine (R03168, EC 2.3.1.102). Catalysed by acetyl CoA:N6-hydroxylysine acetyl transferase: WT74_08475, WT74_08495.
- dTDP-4-oxo-6-deoxy-D-glucose <=> dTDP-4-amino-4,6-dideoxy-D-galactose. dTDP-4-amino-4,6-dideoxy-D-galactose + 2-Oxoglutarate <=> dTDP-4-oxo-6-deoxy-D-glucose + L-Glutamate (R04438, EC 2.6.1.59). Catalysed by dTDP-4-amino-4,6-dideoxygalactose transaminase: WT74_01060.
- Prephenate <=> 3-(4-Hydroxyphenyl)pyruvate. Prephenate + NAD+ <=> 3-(4-Hydroxyphenyl)pyruvate + CO2 + NADH + H+ (R01728, EC 1.3.1.12). Catalysed by prephenate dehydrogenase: WT74_05210.
- Prephenate <=> L-Arogenate. Oxaloacetate + L-Arogenate <=> L-Aspartate + Prephenate (R01731, EC 2.6.1.57). Catalysed by aromatic-amino-acid transaminase: WT74_11305, WT74_11675, WT74_26145.
- L-Ornithine <=> D-Ornithine (R00672, EC 5.1.1.10). Catalysed by amino-acid racemase: WT74_11195.
- L-Arogenate <=> L-Phenylalanine. L-Arogenate <=> L-Phenylalanine + H2O + CO2 (R00691, EC 4.2.1.51, 4.2.1.91). Catalysed by cyclohexadienyl dehydratase: WT74_00685; chorismate mutase / prephenate dehydratase: WT74_05205.
- UDP-glucuronate <=> UDP-D-xylose. UDP-glucuronate <=> UDP-D-xylose + CO2 (R01384, EC 4.1.1.35). Catalysed by UDP-glucuronate decarboxylase: WT74_01090, WT74_16870.
- N-Acylsphingosine <=> Glucosylceramide. UDP-glucose + N-Acylsphingosine <=> UDP + Glucosylceramide (R01497, EC 2.4.1.80). Catalysed by ceramide glucosyltransferase: WT74_05875.
- Nitrite <=> Ammonia. Ammonia + 3 NAD+ + 2 H2O <=> Nitrite + 3 NADH + 3 H+ (R00787, EC 1.7.1.15). Catalysed by nitrite reductase (NADH) large subunit: WT74_27530; nitrite reductase (NADH) small subunit: WT74_27525.
- D-Glucose 1-phosphate <=> D-Glucose 6-phosphate (R08639, EC 5.4.2.2). Catalysed by phosphomannomutase / phosphoglucomutase: WT74_04395.
- Thiosulfate <=> Tetrathionate. 2 Thiosulfate + 2 Ferricytochrome c <=> Tetrathionate + 2 Ferrocytochrome c (R00029, EC 1.8.2.2). Catalysed by thiosulfate dehydrogenase: WT74_30855, WT74_31075.
- GDP-4-dehydro-6-deoxy-D-mannose <=> GDP-L-fucose. GDP-L-fucose + NADP+ <=> GDP-4-dehydro-6-deoxy-D-mannose + NADPH + H+ (R05692, EC 1.1.1.271). Catalysed by GDP-L-fucose synthase: WT74_04350.
- UDP-N-acetyl-alpha-D-glucosamine <=> UDP-N-acetyl-D-mannosamine (R00420, EC 5.1.3.14). Catalysed by UDP-N-acetylglucosamine 2-epimerase (non-hydrolysing): WT74_00220.
- Hexadecanoic acid <=> Palmitoyl-CoA. ATP + Hexadecanoic acid + CoA <=> AMP + Palmitoyl-CoA + Diphosphate (R01280, EC 6.2.1.3). Catalysed by long-chain-fatty-acid---CoA ligase: WT74_02680, WT74_07750, WT74_08015, WT74_13640, WT74_17055, WT74_20315.
- Ubiquinone + NADH + H+ => Ubiquinol + NAD+. Ubiquinone + NADH + H+ + 4 H+ <=> Ubiquinol + NAD+ + 4 H+ (R11945, EC 7.1.1.2). Catalysed by NADH-quinone oxidoreductase subunit A: WT74_11895; NADH-quinone oxidoreductase subunit B: WT74_11890; NADH-quinone oxidoreductase subunit C: WT74_11885; NADH-quinone oxidoreductase subunit D: WT74_11880; NADH-quinone oxidoreductase subunit E: WT74_11875; NADH-quinone oxidoreductase subunit F: WT74_11870; NADH-quinone oxidoreductase subunit G: WT74_11865; NADH-quinone oxidoreductase subunit H: WT74_11860; NADH-quinone oxidoreductase subunit I: WT74_11855; NADH-quinone oxidoreductase subunit J: WT74_11850; NADH-quinone oxidoreductase subunit K: WT74_11845; NADH-quinone oxidoreductase subunit L: WT74_11840; NADH-quinone oxidoreductase subunit M: WT74_10805, WT74_11835; NADH-quinone oxidoreductase subunit N: WT74_11830.
- D-Ribose 5-phosphate <=> 5-Phospho-alpha-D-ribose 1-diphosphate. ATP + D-Ribose 5-phosphate <=> AMP + 5-Phospho-alpha-D-ribose 1-diphosphate (R01049, EC 2.7.6.1). Catalysed by ribose-phosphate pyrophosphokinase: WT74_14855.
- 2-Oxoadipate <=> Glutaryl-CoA. 2-Oxoadipate + CoA + NAD+ <=> Glutaryl-CoA + CO2 + NADH + H+ (R01933, EC 1.2.1.-). Catalysed by dihydrolipoyl dehydrogenase: WT74_07630, WT74_11155, WT74_18540; 2-oxoglutarate dehydrogenase E2 component (dihydrolipoamide succinyltransferase): WT74_07625.
- 3-Dehydroshikimate <=> 3,4-Dihydroxybenzoate. 3-Dehydroshikimate <=> 3,4-Dihydroxybenzoate + H2O (R01627, EC 4.2.1.118). Catalysed by 3-dehydroshikimate dehydratase: WT74_31400.
- Malonyl-[acyl-carrier protein] + Hexadecanoyl-[acp] <=> 3-Oxostearoyl-[acp]. Hexadecanoyl-[acp] + Malonyl-[acyl-carrier protein] <=> 3-Oxostearoyl-[acp] + Acyl-carrier protein + CO2 (R07762, EC 2.3.1.179, 2.3.1.41). Catalysed by 3-oxoacyl-[acyl-carrier-protein] synthase I: WT74_06785, WT74_06805, WT74_14665; 3-oxoacyl-[acyl-carrier-protein] synthase II: WT74_05655, WT74_06800, WT74_20280, WT74_22445.
- 3-Oxostearoyl-[acp] <=> (3R)-3-Hydroxyoctadecanoyl-[acyl-carrier protein]. 3-Oxostearoyl-[acp] + NADPH + H+ <=> (3R)-3-Hydroxyoctadecanoyl-[acyl-carrier protein] + NADP+ (R07763, EC 1.1.1.100). Catalysed by 3-oxoacyl-[acyl-carrier protein] reductase: fabG, WT74_07155, WT74_12120, WT74_14625, WT74_16840, WT74_19615, WT74_20245, WT74_29130, WT74_30355.
- (3R)-3-Hydroxyoctadecanoyl-[acyl-carrier protein] <=> (2E)-Octadecenoyl-[acp]. (3R)-3-Hydroxyoctadecanoyl-[acyl-carrier protein] <=> (2E)-Octadecenoyl-[acp] + H2O (R07764, EC 2.3.1.-, 4.2.1.-). Catalysed by 3-hydroxyacyl-[acyl-carrier-protein] dehydratase: fabZ, WT74_20235.
- (2E)-Octadecenoyl-[acp] <=> Octadecanoyl-[acyl-carrier protein]. (2E)-Octadecenoyl-[acp] + NADH + H+ <=> Octadecanoyl-[acyl-carrier protein] + NAD+ (R07765, EC 1.3.1.9). Catalysed by enoyl-[acyl-carrier protein] reductase I: WT74_26660.
- Retinol <=> Retinal. Retinol + NAD+ <=> Retinal + NADH + H+ (R02124, EC 1.1.1.1). Catalysed by S-(hydroxymethyl)glutathione dehydrogenase / alcohol dehydrogenase: WT74_13835; alcohol dehydrogenase, propanol-preferring: WT74_26350, WT74_26510.
- CoA <=> Acyl-carrier protein. CoA + Apo-[acyl-carrier protein] <=> Adenosine 3',5'-bisphosphate + Acyl-carrier protein (R01625, EC 2.7.8.7, 2.7.8.-). Catalysed by holo-[acyl-carrier protein] synthase: WT74_05720; 4'-phosphopantetheinyl transferase: WT74_11395.
- Acetoacetyl-CoA <=> Acetoacetate. Succinyl-CoA + Acetoacetate <=> Succinate + Acetoacetyl-CoA (R00410, EC 2.8.3.5). Catalysed by 3-oxoacid CoA-transferase subunit A: WT74_07405; 3-oxoacid CoA-transferase subunit B: WT74_07410.
- Acetoacetyl-CoA <=> Acetoacetate. ATP + Acetoacetate + CoA <=> AMP + Diphosphate + Acetoacetyl-CoA (R01357, EC 6.2.1.16). Catalysed by acetoacetyl-CoA synthetase: WT74_25385.
- Acetoacetyl-CoA <=> (S)-3-Hydroxybutanoyl-CoA. (S)-3-Hydroxybutanoyl-CoA + NADP+ <=> Acetoacetyl-CoA + NADPH + H+ (R01976, EC 1.1.1.157). Catalysed by 3-hydroxybutyryl-CoA dehydrogenase: WT74_17020, WT74_27655.
- (R)-3-Hydroxybutanoyl-CoA <=> Poly-beta-hydroxybutyrate. n (R)-3-Hydroxybutanoyl-CoA <=> Poly-beta-hydroxybutyrate + n CoA (R04254, EC 2.3.1.304). Catalysed by poly[(R)-3-hydroxyalkanoate] polymerase subunit PhaC: WT74_09395.
- Poly-beta-hydroxybutyrate <=> (R)-3-((R)-3-Hydroxybutanoyloxy)butanoate. Poly-beta-hydroxybutyrate + H2O <=> Poly[(R)-3-hydroxybutanoate]x + (R)-3-((R)-3-Hydroxybutanoyloxy)butanoate (R05118, EC 3.1.1.75). Catalysed by poly(3-hydroxybutyrate) depolymerase: WT74_12285, WT74_22745.
- (R)-3-((R)-3-Hydroxybutanoyloxy)butanoate <=> (R)-3-Hydroxybutanoate. (R)-3-((R)-3-Hydroxybutanoyloxy)butanoate + H2O <=> 2 (R)-3-Hydroxybutanoate (R00048, EC 3.1.1.22). Catalysed by hydroxybutyrate-dimer hydrolase: WT74_04120.
- Crotonoyl-CoA <=> Butanoyl-CoA. Butanoyl-CoA + NAD+ <=> Crotonoyl-CoA + NADH + H+ (R01171, EC 1.3.1.44). Catalysed by enoyl-[acyl-carrier protein] reductase / trans-2-enoyl-CoA reductase (NAD+): WT74_31895.
- 3-Oxopropanoate <=> beta-Alanine. L-Alanine + 3-Oxopropanoate <=> Pyruvate + beta-Alanine (R00907, EC 2.6.1.18). Catalysed by beta-alanine--pyruvate transaminase: WT74_04475, WT74_25990.
- 3-Oxopropanoate <=> beta-Alanine. beta-Alanine + 2-Oxoglutarate <=> 3-Oxopropanoate + L-Glutamate (R00908, EC 2.6.1.19). Catalysed by 4-aminobutyrate aminotransferase: WT74_31640.
- Propanoyl-CoA <=> Propanoyl phosphate. Propanoyl-CoA + Orthophosphate <=> Propanoyl phosphate + CoA (R00921, EC 2.3.1.8). Catalysed by phosphate acetyltransferase: WT74_27115, WT74_29400.
- Propanoyl-CoA <=> 2-Methylacetoacetyl-CoA. Propanoyl-CoA + Acetyl-CoA <=> CoA + 2-Methylacetoacetyl-CoA (R00927, EC 2.3.1.16). Catalysed by acetyl-CoA acyltransferase: WT74_09950, WT74_14410.
- Propanoyl-CoA <=> Enzyme N6-(S-propyldihydrolipoyl)lysine. Propanoyl-CoA + Enzyme N6-(dihydrolipoyl)lysine <=> CoA + Enzyme N6-(S-propyldihydrolipoyl)lysine (R10998, EC 2.3.1.168). Catalysed by 2-oxoisovalerate dehydrogenase E2 component (dihydrolipoyl transacylase): WT74_14600, WT74_18535.
- 2,5-Dichloro-4-oxohex-2-enedioate <=> 2,5-Dichloro-carboxymethylenebut-2-en-4-olide. 2,5-Dichloro-carboxymethylenebut-2-en-4-olide + H2O <=> 2,5-Dichloro-4-oxohex-2-enedioate (R06835, EC 3.1.1.45). Catalysed by carboxymethylenebutenolidase: WT74_23710.
- Fumarate <=> L-Aspartate. L-Aspartate <=> Fumarate + Ammonia (R00490, EC 4.3.1.1). Catalysed by aspartate ammonia-lyase: aspA (WT74_24775).
- L-Glutamate <=> L-Glutamine. L-Glutamine + H2O <=> L-Glutamate + Ammonia (R00256, EC 3.5.1.2, 6.3.5.5). Catalysed by glutaminase: WT74_29880; carbamoyl-phosphate synthase large subunit: carB; carbamoyl-phosphate synthase small subunit: WT74_06630.
- L-Glutamate <=> D-Glutamate (R00260, EC 5.1.1.3). Catalysed by glutamate racemase: WT74_11605.
- 2-Oxoglutarate <=> L-Glutamate. 2 L-Glutamate + NADP+ <=> L-Glutamine + 2-Oxoglutarate + NADPH + H+ (R00114, EC 1.4.1.13). Catalysed by glutamate synthase (NADPH) large chain: WT74_01995; glutamate synthase (NADPH) small chain: gltD.
- L-Glutamate <=> (S)-1-Pyrroline-5-carboxylate. (S)-1-Pyrroline-5-carboxylate + NAD+ + 2 H2O <=> L-Glutamate + NADH + H+ (R00707, EC 1.2.1.88). Catalysed by RHH-type transcriptional regulator, proline utilization regulon repressor / proline dehydrogenase / delta 1-pyrroline-5-carboxylate dehydrogenase: putA.
- 2-Oxoglutarate <=> L-Glutamate. L-Glutamate + NAD+ + H2O <=> 2-Oxoglutarate + Ammonia + NADH + H+ (R00243, EC 1.4.1.2, 1.4.1.3). Catalysed by glutamate dehydrogenase (NAD(P)+): WT74_03290, WT74_27235; glutamate dehydrogenase: WT74_28300.
- Glyoxylate <=> 2-Hydroxy-3-oxopropanoate. 2 Glyoxylate <=> 2-Hydroxy-3-oxopropanoate + CO2 (R00013, EC 4.1.1.47). Catalysed by tartronate-semialdehyde synthase: WT74_09820.
- 2-Hydroxy-3-oxopropanoate <=> 2-Dehydro-3-deoxy-D-glucarate. 2-Hydroxy-3-oxopropanoate + Pyruvate <=> 2-Dehydro-3-deoxy-D-glucarate (R03277, EC 4.1.2.20). Catalysed by 2-dehydro-3-deoxyglucarate aldolase: WT74_16425.
- Glyoxylate <=> Glycolate. Glycolate + NADP+ <=> Glyoxylate + NADPH + H+ (R00465, EC 1.1.1.79). Catalysed by glyoxylate/hydroxypyruvate/2-ketogluconate reductase: WT74_05550, WT74_09090; glyoxylate/hydroxypyruvate reductase: WT74_15620, WT74_19125.
- L-erythro-4-Hydroxyglutamate <=> L-1-Pyrroline-3-hydroxy-5-carboxylate. L-1-Pyrroline-3-hydroxy-5-carboxylate + NAD+ + 2 H2O <=> L-erythro-4-Hydroxyglutamate + NADH + H+ (R04444, EC 1.2.1.88). Catalysed by RHH-type transcriptional regulator, proline utilization regulon repressor / proline dehydrogenase / delta 1-pyrroline-5-carboxylate dehydrogenase: putA.
- L-erythro-4-Hydroxyglutamate <=> L-1-Pyrroline-3-hydroxy-5-carboxylate. L-1-Pyrroline-3-hydroxy-5-carboxylate + NADP+ + 2 H2O <=> L-erythro-4-Hydroxyglutamate + NADPH + H+ (R04445, EC 1.2.1.88). Catalysed by RHH-type transcriptional regulator, proline utilization regulon repressor / proline dehydrogenase / delta 1-pyrroline-5-carboxylate dehydrogenase: putA.
- L-erythro-4-Hydroxyglutamate <=> L-4-Hydroxyglutamate semialdehyde. L-erythro-4-Hydroxyglutamate + NADH + H+ <=> L-4-Hydroxyglutamate semialdehyde + NAD+ + H2O (R05051, EC 1.2.1.88). Catalysed by RHH-type transcriptional regulator, proline utilization regulon repressor / proline dehydrogenase / delta 1-pyrroline-5-carboxylate dehydrogenase: putA.
- (4R)-4-Hydroxy-2-oxoglutarate <=> L-erythro-4-Hydroxyglutamate. D-Aspartate + (4R)-4-Hydroxy-2-oxoglutarate <=> Oxaloacetate + L-erythro-4-Hydroxyglutamate (R05053, EC 2.6.1.21). Catalysed by D-alanine transaminase: WT74_15290.
- Glyoxylate <=> Glycolate. Glycolate + Acceptor <=> Glyoxylate + Reduced acceptor (R00476, EC 1.1.99.14). Catalysed by glycolate dehydrogenase FAD-linked subunit: WT74_03575, WT74_32795; glycolate dehydrogenase FAD-binding subunit: glcE; glycolate dehydrogenase iron-sulfur subunit: glcF.
- Pyridoxine <=> Pyridoxine phosphate. ATP + Pyridoxine <=> ADP + Pyridoxine phosphate (R01909, EC 2.7.1.35). Catalysed by pyridoxine kinase: WT74_05860.
- Pyridoxine <=> Pyridoxine phosphate. Pyridoxine + Orthophosphate <=> Pyridoxine phosphate + H2O (R01911, EC 3.1.3.74). Catalysed by sugar-phosphatase / pyridoxal phosphatase: WT74_01155.
- Hydroxypyruvate <=> 2-Hydroxy-3-oxopropanoate (R01394, EC 5.3.1.22). Catalysed by hydroxypyruvate isomerase: WT74_09825.
- Glycine <=> L-2-Amino-3-oxobutanoic acid. Acetyl-CoA + Glycine <=> CoA + L-2-Amino-3-oxobutanoic acid (R00371, EC 2.3.1.29). Catalysed by glycine C-acetyltransferase: WT74_20400.
- Glycine <=> L-Threonine. L-Threonine <=> Glycine + Acetaldehyde (R00751, EC 4.1.2.48). Catalysed by threonine aldolase: WT74_32130.
- L-Threonine <=> L-2-Amino-3-oxobutanoic acid. L-Threonine + NAD+ <=> L-2-Amino-3-oxobutanoic acid + NADH + H+ (R01465, EC 1.1.1.103). Catalysed by threonine 3-dehydrogenase: tdh (WT74_20405).

This pathway is Metabolic pathways - Burkholderia stagnalis.
KEGG pathway bstg01100
